preQ0 biosynthesis in an organism or community that the file does not name
Subsystem of GCA_003697165.2 (dienerlab/2026_strain_course), a genome-scale metabolic model of an organism or community that the file does not name. It holds 5 reactions and 1 gene.

1. GTP 7,8-8,9-dihydrolase (rxn00299_c0), EC 3.5.4.16
   H2O + GTP -> 2 H+ + Formate + 7,8-Dihydroneopterin 3'-triphosphate  (cytosol)
   Genes: CP033092_2_1685

2. formamidopyrimidine nucleoside triphosphate amidohydrolase (rxn03419_c0), EC 3.5.4.16
   H2O + Formamidopyrimidine nucleoside triphosphate <-> H+ + Formate + 2,5-Diaminopyrimidine nucleoside triphosphate  (cytosol)
   Genes: CP033092_2_1685

3. 2,5-Diaminopyrimidine nucleoside triphosphate mutase (rxn03421_c0), EC 3.5.4.16
   2,5-Diaminopyrimidine nucleoside triphosphate <-> 2,5-Diamino-6-(5'-triphosphoryl-3',4'-trihydroxy-2'-oxopentyl)- amino-4-oxopyrimidine  (cytosol)
   Genes: CP033092_2_1685

4. 2-Amino-4-hydroxy-6-(erythro-1,2,3-trihydroxypropyl) dihydropteridine triphosphate hydrolase (rxn03174_c0), EC 3.5.4.16
   2,5-Diamino-6-(5'-triphosphoryl-3',4'-trihydroxy-2'-oxopentyl)- amino-4-oxopyrimidine -> H2O + 7,8-Dihydroneopterin 3'-triphosphate  (cytosol)
   Genes: CP033092_2_1685

5. GTP 8,9-hydrolase (rxn00302_c0), EC 3.5.4.16
   H2O + GTP -> H+ + Formamidopyrimidine nucleoside triphosphate  (cytosol)
   Genes: CP033092_2_1685